One subsystem of Bifidobacterium_34 (cgj-tang/MAMBO_MCMC_run), a genome-scale metabolic model of an organism or community that the file does not name: 7 reactions and 6 genes.
The model file names no subsystems; reactions are grouped by the subsystem or pathway that their identifiers have in BiGG, VMH, KEGG or MetaCyc, so a group may be only a fragment of its pathway.

1. 1-Deoxy-D-xylulose-5-phosphate pyruvate-lyase (carboxylating), EC 2.2.1.7
   Pyruvate + H+ + Glyceraldehyde3-phosphate -> CO2 + 1-deoxy-D-xylulose5-phosphate  (cytosol_0)
   Genes: kb|g.1296.peg.1489

2. Thiamin hydrolase, EC 3.5.99.2
   H2O + Thiamin <-> H+ + Toxopyrimidine + 4-Methyl-5--2-hydroxyethyl-thiazole  (cytosol_0)
   Genes: kb|g.1296.peg.1707

3. ATP:4-amino-5-hydroxymethyl-2-methylpyrimidine 5-phosphotransferase, EC 2.7.1.49
   ATP + Toxopyrimidine <-> ADP + 4-Amino-5-phosphomethyl-2-methylpyrimidine  (cytosol_0)
   Genes: kb|g.1296.peg.271

4. ATP:4-amino-2-methyl-5-phosphomethylpyrimidine phosphotransferase, EC 2.7.4.7
   ATP + 4-Amino-5-phosphomethyl-2-methylpyrimidine <-> ADP + 4-Amino-2-methyl-5-diphosphomethylpyrimidine  (cytosol_0)
   Genes: kb|g.1296.peg.271

5. 2-Methyl-4-amino-5-hydroxymethylpyrimidine-diphosphate:4-methyl-5-, EC 2.5.1.3
   H+ + 4-Methyl-5--2-phosphoethyl-thiazole + 4-Amino-2-methyl-5-diphosphomethylpyrimidine <-> PPi + Thiamine phosphate  (cytosol_0)
   Genes: kb|g.1296.peg.423

6. ATP:4-methyl-5-(2-hydroxyethyl)-thiazole 2-phosphotransferase, EC 2.7.1.50
   ATP + 4-Methyl-5--2-hydroxyethyl-thiazole <-> ADP + 4-Methyl-5--2-phosphoethyl-thiazole  (cytosol_0)
   Genes: kb|g.1296.peg.978

7. ATP:thiamin pyrophosphotransferase, EC 2.7.6.2
   ATP + Thiamin <-> AMP + TPP  (cytosol_0)
   Genes: kb|g.1296.peg.106

Genes: kb|g.1296.peg.1489, kb|g.1296.peg.271, kb|g.1296.peg.1707, kb|g.1296.peg.423, kb|g.1296.peg.106, kb|g.1296.peg.978

Subsystem: Thiamine metabolism